Cardiolipin Biosynthesis CL(18:4(6Z,9Z,12Z,15Z)/18:4(6Z,9Z,12Z,15Z)/18:1(9Z)/22:5(7Z,10Z,13Z,16Z,19Z)) (SMP0220090)

Organism: Homo sapiens
Category: Metabolite Pathway / Metabolic

Summary
Cardiolipin (CL) is an important component of the inner mitochondrial membrane where it constitutes about 20% of the total lipid composition. It is essential for the optimal function of numerous enzymes that are involved in mitochondrial energy metabolism (Wikipedia). Cardiolipin biosynthesis occurs mainly in the mitochondria, but there also exists an alternative synthesis route for CDP-diacylglycerol that takes place in the endoplasmic reticulum. This second route may supplement this pathway. All membrane-localized enzymes are coloured dark green in the image. First, dihydroxyacetone phosphate (or glycerone phosphate) from glycolysis is used by the cytosolic enzyme glycerol-3-phosphate dehydrogenase [NAD(+)] to synthesize sn-glycerol 3-phosphate. Second, the mitochondrial outer membrane enzyme glycerol-3-phosphate acyltransferase esterifies an acyl-group to the sn-1 position of sn-glycerol 3-phosphate to form 1-acyl-sn-glycerol 3-phosphate (lysophosphatidic acid or LPA). Third, the enzyme 1-acyl-sn-glycerol-3-phosphate acyltransferase converts LPA into phosphatidic acid (PA or 1,2-diacyl-sn-glycerol 3-phosphate) by esterifying an acyl-group to the sn-2 position of the glycerol backbone. PA is then transferred to the inner mitochondrial membrane to continue cardiolipin synthesis. Fourth, magnesium-dependent phosphatidate cytidylyltransferase catalyzes the conversion of PA into CDP-diacylglycerol. Fifth, CDP-diacylglycerol--glycerol-3-phosphate 3-phosphatidyltransferase synthesizes phosphatidylglycerophosphate (PGP). Sixth, phosphatidylglycerophosphatase and protein-tyrosine phosphatase dephosphorylates PGP to form phosphatidylglycerol (PG). Last, cardiolipin synthase catalyzes the synthesis of cardiolipin by transferring a phosphatidyl group from a second CDP-diacylglycerol to PG. It requires a divalent metal cation cofactor.

Reactions among these elements
1. Dihydroxyacetone phosphate + NADH => Glycerol 3-phosphate + NAD; catalysed by Glycerol-3-phosphate dehydrogenase [NAD(+)], cytoplasmic (GPD1)
2. Stearidonoyl-CoA + Glycerol 3-phosphate => Coenzyme A + LysoPA(18:4(6Z,9Z,12Z,15Z)/0:0); catalysed by Glycerol-3-phosphate acyltransferase (GPAM)
3. LysoPA(18:4(6Z,9Z,12Z,15Z)/0:0) + Stearidonoyl-CoA => Coenzyme A + PA(18:4(6Z,9Z,12Z,15Z)/18:4(6Z,9Z,12Z,15Z)); catalysed by 1-Acyl-sn-glycerol-3-phosphate acyltransferase epsilon

Proteins
Glycerol-3-phosphate dehydrogenase [NAD(+)], cytoplasmic (GPD1, P21695); 1-Acyl-sn-glycerol-3-phosphate acyltransferase epsilon (AGPAT5, Q9NUQ2); Phosphatidate cytidylyltransferase 2 (CDS2, O95674); CDP-diacylglycerol--glycerol-3-phosphate 3-phosphatidyltransferase, mitochondrial (PGS1, Q32NB8); Phosphatidylglycerophosphatase and protein-tyrosine phosphatase 1 (PTPMT1, Q8WUK0); Cardiolipin synthase (CRLS1, Q9UJA2); Glycerol-3-phosphate acyltransferase

Genes in the diagram
GPAM

Metabolites
CDP-DG(18:1(9Z)/22:5(7Z,10Z,13Z,16Z,19Z)); Coenzyme A; Cytidine monophosphate; Cytidine triphosphate; Dihydroxyacetone phosphate; Glycerol 3-phosphate; Hydrogen Ion; LysoPA(18:4(6Z,9Z,12Z,15Z)/0:0); NAD; NADH; PA(18:4(6Z,9Z,12Z,15Z)/18:4(6Z,9Z,12Z,15Z)); PG(16:0/16:0); Phosphate; Pyrophosphate; Stearidonoyl-CoA; Water

References
PMID 16678169, PMID 21173190, PMID 22409430, PMID 18238778, PMID 24549054, PMID 7772607, PMID 14702039, PMID 17974005